Pathway: Flagellar assembly - Methylomonas sp. LL1
KEGG pathway mell02040
Organism: Methylomonas sp. LL1 (Prokaryotes > Bacteria > other Gammaproteobacteria > Methylomonas)
Genes are placed on KEGG's reference pathway by orthology. The organism may not use every step.
Class: Cellular Processes > Cell motility

## Genes
fliE (IVG45_10930): flagellar hook-basal body complex protein FliE [K02408]
fliF (IVG45_10925): flagellar M-ring protein FliF [K02409]
fliG (IVG45_10920): flagellar motor switch protein FliG [K02410]
IVG45_10915: flagellar assembly protein FliH [K02411]
fliI (IVG45_10910): flagellar protein export ATPase FliI [K02412; EC 7.4.2.8]
fliJ (IVG45_10905): flagellar export protein FliJ [K02413]
IVG45_10900: flagellar hook-length control protein FliK [K02414]
IVG45_02810: flagellar basal body-associated FliL family protein [K02415]
IVG45_14880: flagellar basal body-associated FliL family protein [K02415]
fliM (IVG45_14875): flagellar motor switch protein FliM [K02416]
fliN (IVG45_14870): flagellar motor switch protein FliN [K02417]
fliO (IVG45_14865): flagellar biosynthetic protein FliO [K02418]
fliP (IVG45_14860): flagellar type III secretion system pore protein FliP [K02419]
fliQ (IVG45_14855): flagellar biosynthesis protein FliQ [K02420]
fliR (IVG45_14850): flagellar biosynthetic protein FliR [K02421]
flhA (IVG45_14840): flagellar biosynthesis protein FlhA [K02400]
flhB (IVG45_14845): flagellar biosynthesis protein FlhB [K02401]
flgA (IVG45_13685): flagellar basal body P-ring formation protein FlgA [K02386]
flgB (IVG45_13675): flagellar basal body rod protein FlgB [K02387]
flgC (IVG45_13670): flagellar basal body rod protein FlgC [K02388]
IVG45_13665: flagellar hook assembly protein FlgD [K02389]
flgE (IVG45_13660): flagellar hook protein FlgE [K02390]
flgF (IVG45_13655): flagellar basal-body rod protein FlgF [K02391]
flgG (IVG45_13650): flagellar basal-body rod protein FlgG [K02392]
IVG45_13645: flagellar basal body L-ring protein FlgH [K02393]
IVG45_13640: flagellar basal body P-ring protein FlgI [K02394]
flgJ (IVG45_13635): flagellar assembly peptidoglycan hydrolase FlgJ [K02395]
flgK (IVG45_13630): flagellar hook-associated protein FlgK [K02396]
flgL (IVG45_13625): flagellar hook-associated protein FlgL [K02397]
IVG45_02365: hypothetical protein [K09860]
IVG45_20385: flagellin FliC [K02406]
IVG45_20410: flagellin FliC [K02406]
fliD (IVG45_20395): flagellar filament capping protein FliD [K02407]
fliS (IVG45_20400): flagellar export chaperone FliS [K02422]
IVG45_20405: hypothetical protein [K02423]
IVG45_07325: MotA/TolQ/ExbB proton channel family protein [K02556]
IVG45_14805: flagellar motor protein [K02556]
motA (IVG45_18605): flagellar motor stator protein MotA [K02556]
IVG45_07320: OmpA family protein [K02557]
motD (IVG45_14800): flagellar motor protein MotD [K02557]
motB (IVG45_18600): flagellar motor protein MotB [K02557]
flgM (IVG45_13690): flagellar biosynthesis anti-sigma factor FlgM [K02398]
IVG45_13695: flagellar protein FlgN [K02399]
IVG45_05525: sigma-70 family RNA polymerase sigma factor [K03086]
rpoD (IVG45_20260): RNA polymerase sigma factor RpoD [K03086]
IVG45_10945: sigma-54-dependent Fis family transcriptional regulator [K10941]
IVG45_03865: flagellar transcriptional regulator FlhD [K02403]
IVG45_03875: flagellar transcriptional regulator FlhD [K02403]
IVG45_12035: flagellar transcriptional regulator FlhD [K02403]
IVG45_12480: flagellar transcriptional regulator FlhD [K02403]
IVG45_12490: STAS-like domain-containing protein [K02403]
IVG45_03860: transcriptional regulator [K02402]
IVG45_03880: hypothetical protein [K02402]
IVG45_03890: hypothetical protein [K02402]
IVG45_12040: transcriptional regulator [K02402]
IVG45_12485: hypothetical protein [K02402]
IVG45_12495: hypothetical protein [K02402]
IVG45_17850: RNA polymerase factor sigma-54 [K03092]
IVG45_10935: sigma-54-dependent Fis family transcriptional regulator [K10943]
IVG45_14825: RNA polymerase sigma factor FliA [K02405]
